One subsystem of Photobacterium profundum SS9 SEED model (ModelSEED/ProjectNotebooks), a genome-scale metabolic model of Photobacterium profundum SS9: 6 reactions and 6 genes.

1. Nicotinate-nucleotide:dimethylbenzimidazole, EC 2.4.2.21
   Nicotinate ribonucleotide + Dimethylbenzimidazole <-> H+ + Niacin + alpha-Ribazole 5'-phosphate  (cytosol)
   Genes: peg.3420

2. alpha-ribazole 5-phosphate phosphatase, EC 3.1.3.73
   H2O + alpha-Ribazole 5'-phosphate -> Phosphate + H+ + alpha-Ribazole  (cytosol)
   Genes: peg.1072

3. Adenosylcobalamin 5'-phosphate synthase, EC 2.7.8.26
   alpha-Ribazole + Adenosylcobinamide-GDP <-> GMP + Calomide  (cytosol)
   Genes: peg.3419

4. ATP:cob(I)yrinic acid-a,c-diamide Cobeta-adenosyltransferase, EC 2.5.1.17
   ATP + Cob(I)yrinate diamide <-> Triphosphate + Adenosyl cobyrinate diamide  (cytosol)
   Genes: peg.3418

5. adenosylcobyric acid synthase (glutamine-hydrolysing), EC 6.3.5.10
   4 H2O + 4 ATP + 4 L-Glutamine + Adenosyl cobyrinate diamide <-> 4 ADP + 4 Phosphate + 4 L-Glutamate + 4 H+ + Adenosylcobyric acid  (cytosol)
   Genes: peg.1068

6. Adenosyl cobinamide phosphate guanyltransferase, EC 2.7.7.62
   GTP + H+ + Adenosyl cobinamide phosphate <-> PPi + Adenosylcobinamide-GDP  (cytosol)
   Genes: peg.1073

Subsystem: Cobalamin synthesis